# Degradation of aromatic compounds - Pseudomonas sp. KUIN-1
KEGG pathway psku01220
Organism: Pseudomonas sp. KUIN-1 (Prokaryotes > Bacteria > other Gammaproteobacteria > Pseudomonas)
Projected from a reference pathway through KEGG orthologs, so not all of it need apply to this organism.
Class: Pathway map

Reactions:
2-Hydroxymuconate <=> gamma-Oxalocrotonate (R03966, EC 5.3.2.6). Catalysed by 4-oxalocrotonate tautomerase: KUIN1_28640.
4-Hydroxy-2-oxopentanoate => Pyruvate + Acetaldehyde. Acetaldehyde + Pyruvate <=> 4-Hydroxy-2-oxopentanoate (R00750, EC 4.1.3.39). Catalysed by 4-hydroxy 2-oxovalerate aldolase: KUIN1_29910.
2-Hydroxy-5-methyl-cis,cis-muconate <=> 2-Oxo-5-methyl-cis-muconate (R05389, EC 5.3.2.6). Catalysed by 4-oxalocrotonate tautomerase: KUIN1_28640.
p-Tolualdehyde => Toluate. p-Tolualdehyde + NADP+ + H2O <=> Toluate + NADPH + H+ (R05289, EC 1.2.1.28). Catalysed by benzaldehyde dehydrogenase (NAD): KUIN1_27280.
2-Methylbenzaldehyde => o-Toluate. 2-Methylbenzaldehyde + NADP+ + H2O <=> o-Toluate + NADPH + H+ (R05663, EC 1.2.1.28). Catalysed by benzaldehyde dehydrogenase (NAD): KUIN1_27280.
3-Methylbenzaldehyde => m-Methylbenzoate. 3-Methylbenzaldehyde + NADP+ + H2O <=> m-Methylbenzoate + NADPH + H+ (R05664, EC 1.2.1.28). Catalysed by benzaldehyde dehydrogenase (NAD): KUIN1_27280.
2-Oxo-2,3-dihydrofuran-5-acetate => 3-Oxoadipate. 2-Oxo-2,3-dihydrofuran-5-acetate + H2O <=> 3-Oxoadipate (R02991, EC 3.1.1.24). Catalysed by 3-oxoadipate enol-lactonase: KUIN1_00350, KUIN1_29230.
Benzaldehyde => Benzoate. Benzaldehyde + NAD+ + H2O <=> Benzoate + NADH + H+ (R01419, EC 1.2.1.28). Catalysed by benzaldehyde dehydrogenase (NAD): KUIN1_27280.
3,4-Dihydroxybenzoate => 3-Carboxy-cis,cis-muconate. 3,4-Dihydroxybenzoate + Oxygen <=> 3-Carboxy-cis,cis-muconate (R01631, EC 1.13.11.3). Catalysed by protocatechuate 3,4-dioxygenase, alpha subunit: KUIN1_21140; protocatechuate 3,4-dioxygenase, beta subunit: KUIN1_21130.
3-Carboxy-cis,cis-muconate => 2-Carboxy-2,5-dihydro-5-oxofuran-2-acetate. 2-Carboxy-2,5-dihydro-5-oxofuran-2-acetate <=> 3-Carboxy-cis,cis-muconate (R03307, EC 5.5.1.2). Catalysed by 3-carboxy-cis,cis-muconate cycloisomerase: KUIN1_21160.
2-Carboxy-2,5-dihydro-5-oxofuran-2-acetate => 2-Oxo-2,3-dihydrofuran-5-acetate. 2-Carboxy-2,5-dihydro-5-oxofuran-2-acetate <=> 2-Oxo-2,3-dihydrofuran-5-acetate + CO2 (R03470, EC 4.1.1.44). Catalysed by 4-carboxymuconolactone decarboxylase: KUIN1_21170, KUIN1_41510.
4-Hydroxybenzoate => 3,4-Dihydroxybenzoate. 4-Hydroxybenzoate + Oxygen + NADPH + H+ <=> 3,4-Dihydroxybenzoate + NADP+ + H2O (R01298, EC 1.14.13.2). Catalysed by p-hydroxybenzoate 3-monooxygenase: KUIN1_34680.
3-Hydroxybenzaldehyde => 3-Hydroxybenzoate. 3-Hydroxybenzaldehyde + NAD+ + H2O <=> 3-Hydroxybenzoate + NADH + H+ (R07667, EC 1.2.1.28). Catalysed by benzaldehyde dehydrogenase (NAD): KUIN1_27280.
Phenol => 4-Hydroxybenzoate. 4-Hydroxybenzoate <=> Phenol + CO2 (R01238, EC 4.1.1.61). Catalysed by flavin prenyltransferase: ubiX (KUIN1_06450).
epsilon-Caprolactone => 6-Hydroxyhexanoic acid. epsilon-Caprolactone + H2O <=> 6-Hydroxyhexanoic acid (R03751, EC 3.1.1.17). Catalysed by gluconolactonase: KUIN1_07780, KUIN1_22330.
1-Hydroxymethylnaphthalene => 1-Naphthaldehyde. 1-Hydroxymethylnaphthalene + NAD+ <=> 1-Naphthaldehyde + NADH + H+ (R06917, EC 1.1.1.1). Catalysed by S-(hydroxymethyl)glutathione dehydrogenase / alcohol dehydrogenase: KUIN1_14510, KUIN1_28740; alcohol dehydrogenase: KUIN1_39620.
(2-Naphthyl)methanol => 2-Naphthaldehyde. (2-Naphthyl)methanol + NAD+ <=> 2-Naphthaldehyde + NADH + H+ (R06927, EC 1.1.1.1). Catalysed by S-(hydroxymethyl)glutathione dehydrogenase / alcohol dehydrogenase: KUIN1_14510, KUIN1_28740; alcohol dehydrogenase: KUIN1_39620.
